KBase model GCF_000013665.1: Glycolysis / Gluconeogenesis
Organism: Saccharophagus degradans 2-40
19 reactions and 24 genes.
The model file names no subsystems; reactions are grouped by the subsystem or pathway that their identifiers have in BiGG, VMH, KEGG or MetaCyc, so a group may be only a fragment of its pathway.

1. ATP:oxaloacetate carboxy-lyase (transphosphorylating;phosphoenolpyruvate-forming), EC 4.1.1.49
   ATP + Oxaloacetate → ADP + CO2 + Phosphoenolpyruvate  (cytosol)
   Genes: pckA
   KEGG R00341

2. ATP:pyruvate 2-O-phosphotransferase, EC 2.7.1.40
   ATP + Pyruvate ⇌ ADP + Phosphoenolpyruvate + H+  (cytosol)
   Genes: pyk
   KEGG R00200

3. 2-phospho-D-glycerate hydro-lyase (phosphoenolpyruvate-forming), EC 4.2.1.11
   2-Phospho-D-glycerate ⇌ H2O + Phosphoenolpyruvate  (cytosol)
   Genes: eno
   KEGG R00658

4. D-Glyceraldehyde-3-phosphate:NAD+ oxidoreductase(phosphorylating), EC 1.2.1.12, 1.2.1.59
   NAD + Phosphate + Glyceraldehyde3-phosphate ⇌ NADH + H+ + 1,3-Bisphospho-D-glycerate  (cytosol)
   Genes: gap
   KEGG R01061

5. ATP:3-phospho-D-glycerate 1-phosphotransferase, EC 2.7.2.3
   ATP + 3-Phosphoglycerate ⇌ ADP + 1,3-Bisphospho-D-glycerate  (cytosol)
   Genes: SDE_RS02580
   KEGG R01512

6. 3-Phospho-D-glyceroyl phosphate phosphohydrolase, EC 3.6.1.7
   H2O + 1,3-Bisphospho-D-glycerate → Phosphate + H+ + 3-Phosphoglycerate  (cytosol)
   Genes: SDE_RS16360
   KEGG R01515

7. 2-Phospho-D-glycerate 2,3-phosphomutase, EC 5.4.2.1, 5.4.2.11, 5.4.2.12
   2-Phospho-D-glycerate ⇌ 3-Phosphoglycerate  (cytosol)
   Genes: SDE_RS10825 or gpmI
   KEGG R01518

8. D-glyceraldehyde-3-phosphate aldose-ketose-isomerase, EC 5.3.1.1
   Glyceraldehyde3-phosphate ⇌ Glycerone-phosphate  (cytosol)
   Genes: tpiA and tpiA and tpiA
   KEGG R01015

9. glycogen synthase (ADPGlc), EC 2.4.1.21
   ADPglucose + glycogen(n-1) ⇌ ADP + Glycogen  (cytosol)
   Genes: SDE_RS05215

10. Ethanol:NAD+ oxidoreductase, EC 1.1.1.1, 1.1.1.71
   NAD + Ethanol ⇌ NADH + H+ + Acetaldehyde  (cytosol)
   Genes: ahr and SDE_RS15105
   KEGG R00754

11. Acetate:CoA ligase (AMP-forming), EC 6.2.1.1
   ATP + CoA + Acetate ⇌ PPi + AMP + Acetyl-CoA + H+  (cytosol)
   Genes: SDE_RS00040 and acs
   KEGG R00235

12. acetyl-CoA:enzyme N6-(dihydrolipoyl)lysine S-acetyltransferase, EC 2.3.1.12
   Acetyl-CoA + Dihydrolipoamide ⇌ CoA + S-Acetyldihydrolipoamide  (cytosol)
   Genes: aceF
   KEGG R02569

13. 2-(alpha-Hydroxyethyl)thiamine diphosphate:lipoamide, EC 1.2.4.1
   Lipoamide + 2-Hydroxyethyl-ThPP ⇌ TPP + S-Acetyldihydrolipoamide  (cytosol)
   Genes: aceE
   KEGG R03270

14. pyruvate:thiamin diphosphate acetaldehydetransferase (decarboxylating), EC 1.2.4.1, 2.2.1.6, 4.1.1.1
   Pyruvate + TPP + H+ → CO2 + 2-Hydroxyethyl-ThPP  (cytosol)
   Genes: (SDE_RS13340 and ilvN) or aceE
   KEGG R00014

15. alpha-D-Glucose 1-phosphate 1,6-phosphomutase, EC 5.4.2.2, 5.4.2.5
   Glucose-1-phosphate ⇌ D-glucose-6-phosphate  (cytosol)
   Genes: pgm and SDE_RS19205
   KEGG R08639

16. alpha-D-Glucose 6-phosphate ketol-isomerase, EC 5.1.3.15, 5.3.1.9
   D-glucose-6-phosphate ⇌ beta-D-Glucose 6-phosphate  (cytosol)
   Genes: pgi
   KEGG R02739

17. beta-D-Glucose 6-phosphate ketol-isomerase, EC 5.3.1.9
   beta-D-Glucose 6-phosphate ⇌ D-fructose-6-phosphate  (cytosol)
   Genes: pgi
   KEGG R03321

18. ATP:beta-D-glucose 6-phosphotransferase, EC 2.7.1.1, 2.7.1.2
   ATP + beta-D-Glucose ⇌ ADP + H+ + beta-D-Glucose 6-phosphate  (cytosol)
   Genes: glk
   KEGG R01600

19. D-glucose 1-epimerase, EC 5.1.3.3
   D-Glucose ⇌ beta-D-Glucose  (cytosol)
   Genes: SDE_RS07690 and SDE_RS04175
   KEGG R01602

Genes: pckA, aceE, pyk, gap, pgi, tpiA, SDE_RS05215, aceF, glk, SDE_RS02580, SDE_RS10825, gpmI, SDE_RS16360, ahr, SDE_RS15105, SDE_RS13340, ilvN, eno, SDE_RS00040, acs, pgm, SDE_RS19205, SDE_RS07690, SDE_RS04175